One subsystem of AGORA2 Staphylococcus aureus subsp aureus E1410, a genome-scale metabolic model of Staphylococcus aureus subsp aureus E1410, version 2.01: 22 reactions and 21 genes.

reaction | equation | compartment | EC | gene rule | PMID
aconitase (half-reaction A, Citrate hydro-lyase) | Citrate <=> cis-Aconitate + H2O | cytosol | 4.2.1.3 | SADG_RS13640 and unknown gene | -
aconitase (half-reaction B, Isocitrate hydro-lyase) | cis-Aconitate + H2O <=> Isocitrate | cytosol | 4.2.1.3 | unknown gene and SADG_RS13640 | -
isocitrate dehydrogenase NAD irreversible | Isocitrate + NAD+ => 2-Oxoglutarate + CO2 + NADH | cytosol | - | - | -
2-oxoglutarate synthase (rev) | CO2 + Reduced ferredoxin + Succinyl-CoA <=> 2-Oxoglutarate + CoA + Oxidized ferredoxin + H+ | cytosol | 1.2.7.3 | 585153.3.2368_14.peg | -
2-oxoglutarate dehydrogenase | 2-Oxoglutarate + H+ + Thiamine diphosphate => 3-Carboxy-1-hydroxypropyl-ThPP + CO2 | cytosol | 1.2.4.2 | 585153.3.1687_12.peg or 585153.3.1688_11.peg | -
3-Carboxy-1-hydroxypropyl-ThPP:lipoamide | 3-Carboxy-1-hydroxypropyl-ThPP + lipoamide <=> S-Succinyldihydrolipoamide + Thiamine diphosphate | cytosol | 1.2.4.2 | 585153.3.1687_12.peg or 585153.3.1688_11.peg | -
Isocitrate Dehydrogenase (NADP) | Isocitrate + NADP+ => 2-Oxoglutarate + CO2 + NADPH | cytosol | 1.1.1.42 | 585153.3.1967_7.peg | -
Oxaloacetate synthase, reversible | Citrate + CoA + H+ <=> Acetyl-CoA + H2O + Oxaloacetate | cytosol | 2.3.3.1, 2.3.3.3, 4.1.3.7 | 585153.3.1968.peg | -
Malate Dehydrogenase | L-malate + NAD+ <=> H+ + NADH + Oxaloacetate | cytosol | 1.1.1.299, 1.1.1.37 | 585153.3.880_38.peg | -
phosphoenolpyruvate carboxykinase | ATP + Oxaloacetate => ADP + CO2 + Phosphoenolpyruvate | cytosol | 4.1.1.49 | 585153.3.2062_20.peg | -
succinate dehyrdogenase | FADH2 + Ubiquinone-8 <=> FAD + Ubiquinol-8 | cytosol | 1.3.99.1 | (SADG_RS12635 and SADG_RS12630) or SADG_RS12625 | -
fumarate reductase | Fumarate + Ubiquinol-8 => Ubiquinone-8 + Succinate | cytosol | 1.3.99.1 | - | -
succinate dehydrogenase | FAD + Succinate <=> FADH2 + Fumarate | cytosol | 1.3.5.2 | SADG_RS12630 and SADG_RS12635 and SADG_RS12625 | -
Fumarase | Fumarate + H2O <=> L-malate | cytosol | 4.2.1.2 | 585153.3.2133_36.peg | -
(S)-Malate:FAD oxidoreductase, irreversible | FAD + L-malate => FADH2 + Oxaloacetate | cytosol | - | SADG_RS05530 or SADG_RS06650 | -
Malate dehydrogenase (ubiquinone 8 as acceptor) | L-malate + Ubiquinone-8 => Oxaloacetate + Ubiquinol-8 | cytosol | 1.1.5.4 | 585153.3.642_40.peg | -
Malate dehydrogenase (menaquinone 8 as acceptor) | L-malate + Menaquinone 8 => Menaquinol 8 + Oxaloacetate | cytosol | 1.1.5.4 | 585153.3.642_40.peg | -
malic enzyme (NAD) | L-malate + NAD+ => CO2 + NADH + Pyruvate | cytosol | 1.1.1.38 | SADG_RS10820 | -
succinate dehydrogenase (irreversible) | Ubiquinone-8 + Succinate => Fumarate + Ubiquinol-8 | cytosol | 1.3.5.2 | 585153.3.2224_32.peg or 585153.3.2225_27.peg or 585153.3.2226_28.peg | -
succinate dehydrogenase (irreversible) (menaquinone8) | Menaquinone 8 + Succinate => Fumarate + Menaquinol 8 | cytosol | - | 585153.3.2224_32.peg or 585153.3.2225_27.peg or 585153.3.2226_28.peg | -
succinyl-CoA synthetase (ADP-forming) | ATP + CoA + Succinate <=> ADP + phosphate + Succinyl-CoA | cytosol | 6.2.1.5 | 585153.3.2322_21.peg or 585153.3.2323_20.peg | -
succinyl-CoA:enzyme N6-(dihydrolipoyl)lysine S-succinyltransferase, irreversible | dihydrolipoamide + Succinyl-CoA => S-Succinyldihydrolipoamide + CoA | cytosol | - | 585153.3.1687_12.peg or 585153.3.1688_11.peg | -

Subsystem: Citric acid cycle